A KEGG organism pathway
Organism: Campylobacter jejuni subsp. jejuni YH001 (Prokaryotes > Bacteria > Campylobacterota > Campylobacter)
The steps and any description are KEGG's general ones. This genome's genes are matched to them by orthology.

Reactions:
  L-Arginine <=> D-Arginine (R00567, EC 5.1.1.10). Catalysed by amino-acid racemase: QZ67_00090.
  L-Alanine <=> D-Alanine (R00401, EC 5.1.1.1). Catalysed by alanine racemase: alr (QZ67_00970).
  D-Alanine => D-Alanyl-D-alanine. ATP + 2 D-Alanine <=> ADP + Orthophosphate + D-Alanyl-D-alanine (R01150, EC 6.3.2.4). Catalysed by D-alanine-D-alanine ligase: ddlA (QZ67_00866).
  L-Glutamine <=> D-Glutamine (R00579, EC 5.1.1.10). Catalysed by amino-acid racemase: QZ67_00090.
  D-Glutamine => D-Glutamate. D-Glutamine + H2O <=> D-Glutamate + Ammonia (R01579, EC 3.5.1.2). Catalysed by phosphoribosylformylglycinamidine synthase subunit PurQ / glutaminase: purQ (QZ67_00525).
  D-Glutamate => UDP-N-acetylmuramoyl-L-alanyl-D-glutamate. ATP + UDP-N-acetylmuramoyl-L-alanine + D-Glutamate <=> ADP + Orthophosphate + UDP-N-acetylmuramoyl-L-alanyl-D-glutamate (R02783, EC 6.3.2.9). Catalysed by UDP-N-acetylmuramoylalanine--D-glutamate ligase: murD (QZ67_00437).
  L-Glutamate <=> D-Glutamate (R00260, EC 5.1.1.3). Catalysed by glutamate racemase: murI (QZ67_01782).
  L-Serine <=> D-Serine (R00589, EC 5.1.1.10). Catalysed by amino-acid racemase: QZ67_00090.
  L-Ornithine <=> D-Ornithine (R00672, EC 5.1.1.10). Catalysed by amino-acid racemase: QZ67_00090.
  L-Cysteine <=> D-Cysteine (R00903, EC 5.1.1.10). Catalysed by amino-acid racemase: QZ67_00090.
  LL-2,6-Diaminoheptanedioate <=> meso-2,6-Diaminoheptanedioate (R02735, EC 5.1.1.7). Catalysed by diaminopimelate epimerase: dapF (QZ67_01657).
  meso-2,6-Diaminoheptanedioate => L-Lysine. meso-2,6-Diaminoheptanedioate <=> L-Lysine + CO2 (R00451, EC 4.1.1.20). Catalysed by diaminopimelate decarboxylase: lysA (QZ67_00314).
  L-Lysine <=> D-Lysine (R00460, EC 5.1.1.10). Catalysed by amino-acid racemase: QZ67_00090.

This pathway is D-Amino acid metabolism - Campylobacter jejuni subsp. jejuni YH001.
KEGG pathway cjy00470
Class: Metabolism > Metabolism of other amino acids
